bin12.fa_assembly.RAST.mdl (vicru93/Community-scale-metabolic-modelling-in-AD): Valine, leucine and isoleucine biosynthesis
Organism: an organism or community that the file does not name
7 reactions.
The model file names no subsystems; reactions are grouped by the subsystem or pathway that their identifiers have in BiGG, VMH, KEGG or MetaCyc, so a group may be only a fragment of its pathway.

1. 2-Oxo-4-methyl-3-carboxypentanoate decarboxylation (rxn01208_c0)
   H+ + 2-isopropyl-3-oxosuccinate → CO2 + 4MOP  (cytosol)
   Rhea 25079, 25081; KEGG R01652; MetaNetX MNXR102180

2. acetyl-CoA:3-methyl-2-oxobutanoate C-acetyltransferase (thioester-hydrolysing, carboxymethyl-forming) (rxn00902_c0), EC 4.1.3.12, 2.3.3.13
   H2O + Acetyl-CoA + 3-Methyl-2-oxobutanoate → 2-Isopropylmalate + CoA + H+  (cytosol)
   Rhea 21525, 21527; KEGG R01213; MetaNetX MNXR132738, MNXR100879

3. pyruvate:2-oxobutanoate acetaldehydetransferase (decarboxylating) (rxn08043_c0), EC 2.2.1.6
   Pyruvate + H+ + 2-Oxobutyrate → CO2 + 2-Aceto-2-hydroxybutanoate  (cytosol)
   Rhea 27657, 27655; KEGG R08648; MetaNetX MNXR95260, MNXR135723

4. (S)-2-Aceto-2-hydroxybutanoate:NADP+ oxidoreductase (isomerizing) (rxn03436_c0), EC 5.4.99.3, 1.1.1.86
   2-Aceto-2-hydroxybutanoate → (R)-3-Hydroxy-3-methyl-2-oxopentanoate  (cytosol)
   Rhea 25407; KEGG R05069; MetaNetX MNXR100903, MNXR134507

5. (R)-2,3-Dihydroxy-3-methylpentanoate:NADP+ oxidoreductase (isomerizing) (rxn03435_c0), EC 1.1.1.86
   NADPH + H+ + (R)-3-Hydroxy-3-methyl-2-oxopentanoate → 2,3-Dihydroxy-3-methylvalerate + NADP  (cytosol)
   KEGG R05068; MetaNetX MNXR134506, MNXR100905

6. (R)-2,3-Dihydroxy-3-methylpentanoate hydro-lyase (rxn03437_c0), EC 4.2.1.9
   2,3-Dihydroxy-3-methylvalerate → H2O + 3MOP  (cytosol)
   Rhea 27697, 27695; KEGG R05070; MetaNetX MNXR134508, MNXR97359

7. L-Isoleucine:NAD+ oxidoreductase(deaminating) (rxn01573_c0), EC 1.4.1.9
   3MOP + NADH + NH3 + H+ → H2O + NAD + L-Isoleucine  (cytosol)
   Rhea 32962; KEGG R02196; MetaNetX MNXR107368